Biosynthesis of amino acids - Tessaracoccus palaemonis
KEGG pathway tej01230
Organism: Tessaracoccus palaemonis (Prokaryotes > Bacteria > Actinomycetota > Tessaracoccus)
Derived from the reference map by orthology, which does not show that the pathway is active here.
Only part of this genome's gene assignments is listed here.
Class: Pathway map

This map presents a modular architecture of the biosynthesis pathways of twenty amino acids, which may be viewed as consisting of the core part and its extensions. The core part is the KEGG module for conversion of three-carbon compounds from glyceraldehyde-3P to pyruvate, together with the pathways around serine and glycine. This KEGG module is the most conserved one in the KEGG MODULE database and is found in almost all the completely sequenced genomes. The extensions are the pathways containing the reaction modules RM001, RM033, RM032, and RM002 for biosynthesis of branched-chain amino acids (left) and basic amino acids (bottom), and the pathways for biosynthesis of histidine and aromatic amino acids (top right). It is interesting to note that the so-called essential amino acids that cannot be synthesized in human and other organisms generally appear in these extensions. Furthermore, the bottom extension of basic amino acids appears to be most divergent containing multiple pathways for lysine biosynthesis and multiple gene sets for arginine biosynthesis.

Valine/isoleucine biosynthesis, pyruvate => valine / 2-oxobutanoate => isoleucine (module M00019, complete in this genome)
1. Pyruvate => (S)-2-Acetolactate. (S)-2-Acetolactate + CO2 <=> 2 Pyruvate (R00226, EC 2.2.1.6). Catalysed by acetolactate synthase I/II/III large subunit: KDB89_05520; acetolactate synthase I/III small subunit: ilvN (KDB89_05525).
2. (S)-2-Acetolactate <=> 3-Hydroxy-3-methyl-2-oxobutanoic acid (R05071, EC 1.1.1.86). Catalysed by ketol-acid reductoisomerase: ilvC (KDB89_05530).
3. 3-Hydroxy-3-methyl-2-oxobutanoic acid => (R)-2,3-Dihydroxy-3-methylbutanoate. (R)-2,3-Dihydroxy-3-methylbutanoate + NADP+ <=> 3-Hydroxy-3-methyl-2-oxobutanoic acid + NADPH + H+ (R04440, EC 1.1.1.86). Catalysed by ketol-acid reductoisomerase: ilvC.
  Alternative to steps 2-3: (S)-2-Acetolactate => (R)-2,3-Dihydroxy-3-methylbutanoate. (R)-2,3-Dihydroxy-3-methylbutanoate + NADP+ <=> (S)-2-Acetolactate + NADPH + H+ (R04439, EC 1.1.1.86). Catalysed by ketol-acid reductoisomerase: ilvC.
4. (R)-2,3-Dihydroxy-3-methylbutanoate => 3-Methyl-2-oxobutanoic acid. (R)-2,3-Dihydroxy-3-methylbutanoate <=> 3-Methyl-2-oxobutanoic acid + H2O (R04441, EC 4.2.1.9). Catalysed by dihydroxy-acid dehydratase: ilvD (KDB89_05760).
5. 3-Methyl-2-oxobutanoic acid <=> L-Valine. L-Valine + 2-Oxoglutarate <=> 3-Methyl-2-oxobutanoic acid + L-Glutamate (R01214, EC 2.6.1.42). Catalysed by branched-chain amino acid aminotransferase: KDB89_13065.
6. New starting compound: 2-Oxobutanoate => (S)-2-Aceto-2-hydroxybutanoate. Pyruvate + 2-Oxobutanoate <=> (S)-2-Aceto-2-hydroxybutanoate + CO2 (R08648, EC 2.2.1.6). Catalysed by acetolactate synthase I/II/III large subunit: KDB89_05520; acetolactate synthase I/III small subunit: ilvN.
7. (S)-2-Aceto-2-hydroxybutanoate <=> (R)-3-Hydroxy-3-methyl-2-oxopentanoate (R05069, EC 1.1.1.86). Catalysed by ketol-acid reductoisomerase: ilvC.
8. (R)-3-Hydroxy-3-methyl-2-oxopentanoate => (R)-2,3-Dihydroxy-3-methylpentanoate. (R)-2,3-Dihydroxy-3-methylpentanoate + NADP+ <=> (R)-3-Hydroxy-3-methyl-2-oxopentanoate + NADPH + H+ (R05068, EC 1.1.1.86). Catalysed by ketol-acid reductoisomerase: ilvC.
9. (R)-2,3-Dihydroxy-3-methylpentanoate => (S)-3-Methyl-2-oxopentanoic acid. (R)-2,3-Dihydroxy-3-methylpentanoate <=> (S)-3-Methyl-2-oxopentanoic acid + H2O (R05070, EC 4.2.1.9). Catalysed by dihydroxy-acid dehydratase: ilvD.
10. (S)-3-Methyl-2-oxopentanoic acid <=> L-Isoleucine. L-Isoleucine + 2-Oxoglutarate <=> (S)-3-Methyl-2-oxopentanoic acid + L-Glutamate (R02199, EC 2.6.1.42). Catalysed by branched-chain amino acid aminotransferase: KDB89_13065.

Lysine biosynthesis, succinyl-DAP pathway, aspartate => lysine (module M00016, complete in this genome)
1. L-Aspartate => 4-Phospho-L-aspartate. ATP + L-Aspartate <=> ADP + 4-Phospho-L-aspartate (R00480, EC 2.7.2.4). Catalysed by aspartate kinase: KDB89_01520.
2. 4-Phospho-L-aspartate => L-Aspartate 4-semialdehyde. L-Aspartate 4-semialdehyde + Orthophosphate + NADP+ <=> 4-Phospho-L-aspartate + NADPH + H+ (R02291, EC 1.2.1.11). Catalysed by aspartate-semialdehyde dehydrogenase: KDB89_11655.
3. L-Aspartate 4-semialdehyde => (2S,4S)-4-Hydroxy-2,3,4,5-tetrahydrodipicolinate. L-Aspartate 4-semialdehyde + Pyruvate <=> (2S,4S)-4-Hydroxy-2,3,4,5-tetrahydrodipicolinate + H2O (R10147, EC 4.3.3.7). Catalysed by 4-hydroxy-tetrahydrodipicolinate synthase: dapA (KDB89_03530).
4. (2S,4S)-4-Hydroxy-2,3,4,5-tetrahydrodipicolinate => 2,3,4,5-Tetrahydrodipicolinate. 2,3,4,5-Tetrahydrodipicolinate + NAD+ + H2O <=> (2S,4S)-4-Hydroxy-2,3,4,5-tetrahydrodipicolinate + NADH + H+ (R04198, EC 1.17.1.8). Catalysed by 4-hydroxy-tetrahydrodipicolinate reductase: dapB (KDB89_08870). Alternatively: 2,3,4,5-Tetrahydrodipicolinate + NADP+ + H2O <=> (2S,4S)-4-Hydroxy-2,3,4,5-tetrahydrodipicolinate + NADPH + H+ (R04199, EC 1.17.1.8). Catalysed by 4-hydroxy-tetrahydrodipicolinate reductase: dapB.
5. 2,3,4,5-Tetrahydrodipicolinate => N-Succinyl-2-L-amino-6-oxoheptanedioate. Succinyl-CoA + 2,3,4,5-Tetrahydrodipicolinate + H2O <=> CoA + N-Succinyl-2-L-amino-6-oxoheptanedioate (R04365, EC 2.3.1.117). Catalysed by 2,3,4,5-tetrahydropyridine-2,6-dicarboxylate N-succinyltransferase: dapD (KDB89_03470).
6. N-Succinyl-2-L-amino-6-oxoheptanedioate => N-Succinyl-LL-2,6-diaminoheptanedioate. N-Succinyl-LL-2,6-diaminoheptanedioate + 2-Oxoglutarate <=> N-Succinyl-2-L-amino-6-oxoheptanedioate + L-Glutamate (R04475, EC 2.6.1.17). Catalysed by acetylornithine/N-succinyldiaminopimelate aminotransferase: KDB89_05330; N-succinyldiaminopimelate aminotransferase: KDB89_12410.
7. N-Succinyl-LL-2,6-diaminoheptanedioate => LL-2,6-Diaminoheptanedioate. N-Succinyl-LL-2,6-diaminoheptanedioate + H2O <=> Succinate + LL-2,6-Diaminoheptanedioate (R02734, EC 3.5.1.18). Catalysed by succinyl-diaminopimelate desuccinylase: dapE (KDB89_03490).
8. LL-2,6-Diaminoheptanedioate <=> meso-2,6-Diaminoheptanedioate (R02735, EC 5.1.1.7). Catalysed by diaminopimelate epimerase: dapF (KDB89_05720).
9. meso-2,6-Diaminoheptanedioate => L-Lysine. meso-2,6-Diaminoheptanedioate <=> L-Lysine + CO2 (R00451, EC 4.1.1.20). Catalysed by diaminopimelate decarboxylase: lysA (KDB89_06285).

Methionine biosynthesis, aspartate => homoserine => methionine (module M00017, complete in this genome)
1. L-Aspartate => 4-Phospho-L-aspartate. Reaction R00480 (KDB89_01520), as in step 1 of module M00016.
2. 4-Phospho-L-aspartate => L-Aspartate 4-semialdehyde. Reaction R02291 (KDB89_11655), as in step 2 of module M00016.
3. L-Aspartate 4-semialdehyde => L-Homoserine. L-Homoserine + NAD+ <=> L-Aspartate 4-semialdehyde + NADH + H+ (R01773, EC 1.1.1.3). Catalysed by homoserine dehydrogenase: KDB89_06290. Alternatively: L-Homoserine + NADP+ <=> L-Aspartate 4-semialdehyde + NADPH + H+ (R01775, EC 1.1.1.3). Catalysed by homoserine dehydrogenase: KDB89_06290.
4. L-Homoserine => O-Succinyl-L-homoserine. Succinyl-CoA + L-Homoserine <=> CoA + O-Succinyl-L-homoserine (R01777, EC 2.3.1.46). Catalysed by homoserine O-acetyltransferase/O-succinyltransferase: KDB89_07425.
5. O-Succinyl-L-homoserine => L-Cystathionine. O-Succinyl-L-homoserine + L-Cysteine <=> L-Cystathionine + Succinate (R03260, EC 2.5.1.48). Catalysed by cystathionine gamma-synthase: KDB89_02380.
6. From the product of step 3: L-Homoserine => O-Phospho-L-homoserine. ATP + L-Homoserine <=> ADP + O-Phospho-L-homoserine (R01771, EC 2.7.1.39). Catalysed by homoserine kinase: thrB (KDB89_06295).
7. O-Phospho-L-homoserine => L-Cystathionine. Reaction R13363.
8. L-Cystathionine => L-Homocysteine. L-Cystathionine + H2O <=> L-Homocysteine + Ammonia + Pyruvate (R01286, EC 4.4.1.13). Catalysed by cysteine-S-conjugate beta-lyase: KDB89_01615.
9. L-Homocysteine => L-Methionine. 5-Methyltetrahydrofolate + L-Homocysteine <=> Tetrahydrofolate + L-Methionine (R00946, EC 2.1.1.13). Catalysed by 5-methyltetrahydrofolate--homocysteine methyltransferase: metH (KDB89_06965).

Histidine biosynthesis, PRPP => histidine (module M00026, complete in this genome)
1. 5-Phospho-alpha-D-ribose 1-diphosphate => 1-(5-Phospho-D-ribosyl)-ATP. 1-(5-Phospho-D-ribosyl)-ATP + Diphosphate <=> ATP + 5-Phospho-alpha-D-ribose 1-diphosphate (R01071, EC 2.4.2.17). Catalysed by ATP phosphoribosyltransferase: hisG (KDB89_05225).
2. 1-(5-Phospho-D-ribosyl)-ATP => Phosphoribosyl-AMP. 1-(5-Phospho-D-ribosyl)-ATP + H2O <=> Phosphoribosyl-AMP + Diphosphate (R04035, EC 3.6.1.31). Catalysed by phosphoribosyl-ATP pyrophosphohydrolase: KDB89_05220.
3. Phosphoribosyl-AMP => 5-(5-Phospho-D-ribosylaminoformimino)-1-(5-phosphoribosyl)-imidazole-4-carboxamide. Phosphoribosyl-AMP + H2O <=> 5-(5-Phospho-D-ribosylaminoformimino)-1-(5-phosphoribosyl)-imidazole-4-carboxamide (R04037, EC 3.5.4.19). Catalysed by phosphoribosyl-AMP cyclohydrolase: hisI (KDB89_06530).
4. 5-(5-Phospho-D-ribosylaminoformimino)-1-(5-phosphoribosyl)-imidazole-4-carboxamide <=> N-(5'-Phospho-D-1'-ribulosylformimino)-5-amino-1-(5''-phospho-D-ribosyl)-4-imidazolecarboxamide (R04640, EC 5.3.1.16). Catalysed by phosphoribosyl isomerase A: priA (KDB89_06645).
5. N-(5'-Phospho-D-1'-ribulosylformimino)-5-amino-1-(5''-phospho-D-ribosyl)-4-imidazolecarboxamide => D-erythro-1-(Imidazol-4-yl)glycerol 3-phosphate. N-(5'-Phospho-D-1'-ribulosylformimino)-5-amino-1-(5''-phospho-D-ribosyl)-4-imidazolecarboxamide + L-Glutamine <=> D-erythro-1-(Imidazol-4-yl)glycerol 3-phosphate + 1-(5'-Phosphoribosyl)-5-amino-4-imidazolecarboxamide + L-Glutamate (R04558, EC 4.3.2.10). Catalysed by imidazole glycerol-phosphate synthase subunit HisF: hisF (KDB89_05505); imidazole glycerol-phosphate synthase subunit HisH: hisH (KDB89_06640).
6. D-erythro-1-(Imidazol-4-yl)glycerol 3-phosphate => 3-(Imidazol-4-yl)-2-oxopropyl phosphate. D-erythro-1-(Imidazol-4-yl)glycerol 3-phosphate <=> 3-(Imidazol-4-yl)-2-oxopropyl phosphate + H2O (R03457, EC 4.2.1.19). Catalysed by imidazoleglycerol-phosphate dehydratase: hisB (KDB89_06635).
7. 3-(Imidazol-4-yl)-2-oxopropyl phosphate => L-Histidinol phosphate. L-Histidinol phosphate + 2-Oxoglutarate <=> 3-(Imidazol-4-yl)-2-oxopropyl phosphate + L-Glutamate (R03243, EC 2.6.1.9). Catalysed by histidinol-phosphate aminotransferase: KDB89_06630.
8. L-Histidinol phosphate => L-Histidinol. L-Histidinol phosphate + H2O <=> L-Histidinol + Orthophosphate (R03013, EC 3.1.3.15). Catalysed by histidinol-phosphatase: KDB89_06200.
9. L-Histidinol => L-Histidinal. L-Histidinol + NAD+ <=> L-Histidinal + NADH + H+ (R03012, EC 1.1.1.23). Catalysed by histidinol dehydrogenase: hisD (KDB89_06625).
10. L-Histidinal => L-Histidine. L-Histidinal + H2O + NAD+ <=> L-Histidine + NADH + H+ (R01163, EC 1.1.1.23). Catalysed by histidinol dehydrogenase: hisD.

Glycolysis, core module involving three-carbon compounds (module M00002, complete in this genome)
1. Glycerone phosphate <=> D-Glyceraldehyde 3-phosphate. D-Glyceraldehyde 3-phosphate <=> Glycerone phosphate (R01015, EC 5.3.1.1). Catalysed by triosephosphate isomerase (TIM): tpiA (KDB89_09330).
2. D-Glyceraldehyde 3-phosphate <=> 3-Phospho-D-glyceroyl phosphate. D-Glyceraldehyde 3-phosphate + Orthophosphate + NAD+ <=> 3-Phospho-D-glyceroyl phosphate + NADH + H+ (R01061, EC 1.2.1.12). Catalysed by glyceraldehyde 3-phosphate dehydrogenase (phosphorylating): gap (KDB89_09340).
3. 3-Phospho-D-glyceroyl phosphate <=> 3-Phospho-D-glycerate. ATP + 3-Phospho-D-glycerate <=> ADP + 3-Phospho-D-glyceroyl phosphate (R01512, EC 2.7.2.3). Catalysed by phosphoglycerate kinase: KDB89_09335.
4. 3-Phospho-D-glycerate <=> 2-Phospho-D-glycerate. 2-Phospho-D-glycerate <=> 3-Phospho-D-glycerate (R01518, EC 5.4.2.11). Catalysed by 2,3-bisphosphoglycerate-dependent phosphoglycerate mutase: KDB89_02290; 2,3-bisphosphoglycerate-dependent phosphoglycerate mutase: KDB89_05785.
5. 2-Phospho-D-glycerate <=> Phosphoenolpyruvate. 2-Phospho-D-glycerate <=> Phosphoenolpyruvate + H2O (R00658, EC 4.2.1.11). Catalysed by enolase 1/2/3: eno (KDB89_03000).
6. Phosphoenolpyruvate => Pyruvate. ATP + Pyruvate <=> ADP + Phosphoenolpyruvate (R00200, EC 2.7.1.40). Catalysed by pyruvate kinase: pyk (KDB89_09460).

Ornithine biosynthesis, glutamate => ornithine (module M00028, complete in this genome)
1. L-Glutamate => N-Acetyl-L-glutamate. Acetyl-CoA + L-Glutamate <=> CoA + N-Acetyl-L-glutamate (R00259, EC 2.3.1.1). Catalysed by glutamate N-acetyltransferase / amino-acid N-acetyltransferase: argJ (KDB89_05320).
2. N-Acetyl-L-glutamate => N-Acetyl-L-glutamate 5-phosphate. ATP + N-Acetyl-L-glutamate <=> ADP + N-Acetyl-L-glutamate 5-phosphate (R02649, EC 2.7.2.8). Catalysed by acetylglutamate kinase: argB (KDB89_05325).
3. N-Acetyl-L-glutamate 5-phosphate => N-Acetyl-L-glutamate 5-semialdehyde. N-Acetyl-L-glutamate 5-semialdehyde + Orthophosphate + NADP+ <=> N-Acetyl-L-glutamate 5-phosphate + NADPH + H+ (R03443, EC 1.2.1.38). Catalysed by N-acetyl-gamma-glutamyl-phosphate reductase: argC (KDB89_05315).
4. N-Acetyl-L-glutamate 5-semialdehyde => N-Acetylornithine. N-Acetylornithine + 2-Oxoglutarate <=> N-Acetyl-L-glutamate 5-semialdehyde + L-Glutamate (R02283, EC 2.6.1.11). Catalysed by acetylornithine/N-succinyldiaminopimelate aminotransferase: KDB89_05330.
5. N-Acetylornithine => L-Ornithine. N-Acetylornithine + L-Glutamate <=> L-Ornithine + N-Acetyl-L-glutamate (R02282, EC 2.3.1.35). Catalysed by glutamate N-acetyltransferase / amino-acid N-acetyltransferase: argJ.

Pentose phosphate pathway, non-oxidative phase, fructose-6P => ribose-5P (module M00007, complete in this genome)
1. D-Fructose 6-phosphate + D-Glyceraldehyde 3-phosphate <=> D-Erythrose 4-phosphate + D-Xylulose 5-phosphate (R01067, EC 2.2.1.1). Catalysed by transketolase: tkt (KDB89_03435), tkt (KDB89_12265), KDB89_12855, KDB89_12860.
2. D-Erythrose 4-phosphate + D-Fructose 6-phosphate <=> Sedoheptulose 7-phosphate + D-Glyceraldehyde 3-phosphate. Sedoheptulose 7-phosphate + D-Glyceraldehyde 3-phosphate <=> D-Erythrose 4-phosphate + D-Fructose 6-phosphate (R08575, EC 2.2.1.2). Catalysed by transaldolase: KDB89_14170.
3. Sedoheptulose 7-phosphate + D-Glyceraldehyde 3-phosphate <=> D-Ribose 5-phosphate + D-Xylulose 5-phosphate (R01641, EC 2.2.1.1). Catalysed by transketolase: tkt, KDB89_12855, KDB89_12860.
4. D-Xylulose 5-phosphate <=> D-Ribulose 5-phosphate. D-Ribulose 5-phosphate <=> D-Xylulose 5-phosphate (R01529, EC 5.1.3.1). Catalysed by ribulose-phosphate 3-epimerase: rpe (KDB89_06950).
5. D-Ribulose 5-phosphate <=> D-Ribose 5-phosphate. D-Ribose 5-phosphate <=> D-Ribulose 5-phosphate (R01056, EC 5.3.1.6). Catalysed by ribose 5-phosphate isomerase B: KDB89_04755, rpiB (KDB89_06575), KDB89_12290.

Serine biosynthesis, glycerate-3P => serine (module M00020, complete in this genome)
1. 3-Phospho-D-glycerate <=> 3-Phosphonooxypyruvate. 3-Phospho-D-glycerate + NAD+ <=> 3-Phosphonooxypyruvate + NADH + H+ (R01513, EC 1.1.1.95). Catalysed by D-3-phosphoglycerate dehydrogenase / 2-oxoglutarate reductase: serA (KDB89_06195).
2. 3-Phosphonooxypyruvate <=> O-Phospho-L-serine. O-Phospho-L-serine + 2-Oxoglutarate <=> 3-Phosphonooxypyruvate + L-Glutamate (R04173, EC 2.6.1.52). Catalysed by phosphoserine aminotransferase: serC (KDB89_02555).
3. O-Phospho-L-serine => L-Serine. O-Phospho-L-serine + H2O <=> L-Serine + Orthophosphate (R00582, EC 3.1.3.3). Catalysed by phosphoserine phosphatase: serB (KDB89_12350).

Phenylalanine biosynthesis, chorismate => phenylpyruvate => phenylalanine (module M00024, complete in this genome)
1. Chorismate <=> Prephenate (R01715, EC 5.4.99.5). Catalysed by chorismate mutase: KDB89_03850.
2. Prephenate => Phenylpyruvate. Prephenate <=> Phenylpyruvate + H2O + CO2 (R01373, EC 4.2.1.51). Catalysed by prephenate dehydratase: pheA (KDB89_01155).
3. Phenylpyruvate => L-Phenylalanine. L-Phenylalanine + 2-Oxoglutarate <=> Phenylpyruvate + L-Glutamate (R00694, EC 2.6.1.57, 2.6.1.9). Catalysed by histidinol-phosphate aminotransferase: KDB89_06630; aromatic-amino-acid transaminase: KDB89_05960.

Tyrosine biosynthesis, chorismate => HPP => tyrosine (module M00025, complete in this genome)
1. Chorismate => Prephenate. Reaction R01715 (KDB89_03850), as in step 1 of module M00024.
2. Prephenate => 3-(4-Hydroxyphenyl)pyruvate. Prephenate + NAD+ <=> 3-(4-Hydroxyphenyl)pyruvate + CO2 + NADH + H+ (R01728, EC 1.3.1.12). Catalysed by prephenate dehydrogenase: KDB89_07025.
3. 3-(4-Hydroxyphenyl)pyruvate => L-Tyrosine. L-Tyrosine + 2-Oxoglutarate <=> 3-(4-Hydroxyphenyl)pyruvate + L-Glutamate (R00734, EC 2.6.1.57, 2.6.1.9). Catalysed by histidinol-phosphate aminotransferase: KDB89_06630; aromatic-amino-acid transaminase: KDB89_05960.

Citrate cycle, first carbon oxidation, oxaloacetate => 2-oxoglutarate (module M00010, complete in this genome)
1. Oxaloacetate + Acetyl-CoA => Citrate. Citrate + CoA <=> Acetyl-CoA + H2O + Oxaloacetate (R00351, EC 2.3.3.1). Catalysed by citrate synthase: KDB89_08315, KDB89_13350.
2. Citrate => Isocitrate. Citrate <=> cis-Aconitate + H2O (R01325, EC 4.2.1.3). Catalysed by aconitate hydratase: acnA (KDB89_07665). Then: Isocitrate <=> cis-Aconitate + H2O (R01900, EC 4.2.1.3). Catalysed by aconitate hydratase: acnA. Alternatively: Citrate <=> Isocitrate (R01324, EC 4.2.1.3). Catalysed by aconitate hydratase: acnA.
3. Isocitrate => 2-Oxoglutarate. Isocitrate + NADP+ <=> Oxalosuccinate + NADPH + H+ (R01899, EC 1.1.1.42). Catalysed by isocitrate dehydrogenase: KDB89_10930. Then: Oxalosuccinate <=> 2-Oxoglutarate + CO2 (R00268, EC 1.1.1.42). Catalysed by isocitrate dehydrogenase: KDB89_10930. Alternatively: Isocitrate + NADP+ <=> 2-Oxoglutarate + CO2 + NADPH + H+ (R00267, EC 1.1.1.42). Catalysed by isocitrate dehydrogenase: KDB89_10930.

Proline biosynthesis, glutamate => proline (module M00015, complete in this genome)
1. L-Glutamate => L-Glutamyl 5-phosphate. ATP + L-Glutamate <=> ADP + L-Glutamyl 5-phosphate (R00239, EC 2.7.2.11). Catalysed by glutamate 5-kinase: proB (KDB89_08835).
2. L-Glutamyl 5-phosphate => L-Glutamate 5-semialdehyde. L-Glutamate 5-semialdehyde + Orthophosphate + NADP+ <=> L-Glutamyl 5-phosphate + NADPH + H+ (R03313, EC 1.2.1.41). Catalysed by glutamate-5-semialdehyde dehydrogenase: KDB89_08825.
3. L-Glutamate 5-semialdehyde => (S)-1-Pyrroline-5-carboxylate. L-Glutamate 5-semialdehyde <=> (S)-1-Pyrroline-5-carboxylate + H2O (R03314). Non-enzymatic.
4. (S)-1-Pyrroline-5-carboxylate => L-Proline. L-Proline + NADP+ <=> (S)-1-Pyrroline-5-carboxylate + NADPH + H+ (R01251, EC 1.5.1.2). Catalysed by pyrroline-5-carboxylate reductase: proC (KDB89_11650).

Arginine biosynthesis, ornithine => arginine (module M00844, complete in this genome)
1. Carbamoyl phosphate + L-Ornithine => L-Citrulline. Carbamoyl phosphate + L-Ornithine <=> Orthophosphate + L-Citrulline (R01398, EC 2.1.3.3). Catalysed by ornithine carbamoyltransferase: argF (KDB89_01030).
2. L-Citrulline + L-Aspartate => N-(L-Arginino)succinate. ATP + L-Citrulline + L-Aspartate <=> AMP + Diphosphate + N-(L-Arginino)succinate (R01954, EC 6.3.4.5). Catalysed by argininosuccinate synthase: argG (KDB89_01195).
3. N-(L-Arginino)succinate => L-Arginine + Fumarate. N-(L-Arginino)succinate <=> Fumarate + L-Arginine (R01086, EC 4.3.2.1). Catalysed by argininosuccinate lyase: argH (KDB89_05340).

Cysteine biosynthesis, serine => cysteine (module M00021, complete in this genome)
1. L-Serine => O-Acetyl-L-serine. L-Serine + Acetyl-CoA <=> O-Acetyl-L-serine + CoA (R00586, EC 2.3.1.30). Catalysed by serine O-acetyltransferase: cysE (KDB89_03375).
2. O-Acetyl-L-serine + Hydrogen sulfide => L-Cysteine. O-Acetyl-L-serine + Hydrogen sulfide <=> L-Cysteine + Acetate (R00897, EC 2.5.1.47). Catalysed by cysteine synthase: cysK (KDB89_03890).

Shikimate pathway, phosphoenolpyruvate + erythrose-4P => chorismate (module M00022, partly present)
1. Phosphoenolpyruvate + D-Erythrose 4-phosphate => 2-Dehydro-3-deoxy-D-arabino-heptonate 7-phosphate. Phosphoenolpyruvate + D-Erythrose 4-phosphate + H2O <=> 2-Dehydro-3-deoxy-D-arabino-heptonate 7-phosphate + Orthophosphate (R01826, EC 2.5.1.54). Catalysed by 3-deoxy-7-phosphoheptulonate synthase: KDB89_09675.
2. 2-Dehydro-3-deoxy-D-arabino-heptonate 7-phosphate => 3-Dehydroquinate. 2-Dehydro-3-deoxy-D-arabino-heptonate 7-phosphate <=> 3-Dehydroquinate + Orthophosphate (R03083, EC 4.2.3.4). Catalysed by 3-dehydroquinate synthase: aroB (KDB89_06790).
3. 3-Dehydroquinate => 3-Dehydroshikimate. 3-Dehydroquinate <=> 3-Dehydroshikimate + H2O (R03084, EC 4.2.1.10). Catalysed by 3-dehydroquinate dehydratase II: KDB89_04280.
4. 3-Dehydroshikimate => Shikimate. Reaction R02413.
5. Shikimate => Shikimate 3-phosphate. ATP + Shikimate <=> ADP + Shikimate 3-phosphate (R02412, EC 2.7.1.71). Catalysed by shikimate kinase: KDB89_06785.
6. Shikimate 3-phosphate => 5-O-(1-Carboxyvinyl)-3-phosphoshikimate. Phosphoenolpyruvate + Shikimate 3-phosphate <=> Orthophosphate + 5-O-(1-Carboxyvinyl)-3-phosphoshikimate (R03460, EC 2.5.1.19). Catalysed by 3-phosphoshikimate 1-carboxyvinyltransferase: aroA (KDB89_06210).
7. 5-O-(1-Carboxyvinyl)-3-phosphoshikimate => Chorismate. 5-O-(1-Carboxyvinyl)-3-phosphoshikimate <=> Chorismate + Orthophosphate (R01714, EC 4.2.3.5). Catalysed by chorismate synthase: aroC (KDB89_06780).

Tryptophan biosynthesis, chorismate => tryptophan (module M00023, partly present)
1. Chorismate => Anthranilate. Chorismate + Ammonia <=> Anthranilate + Pyruvate + H2O (R00985, EC 4.1.3.27). Catalysed by anthranilate synthase component I: KDB89_06535. Alternatively: Chorismate + L-Glutamine <=> Anthranilate + Pyruvate + L-Glutamate (R00986, EC 4.1.3.27). Catalysed by anthranilate synthase component I: KDB89_06535.
2. Anthranilate => N-(5-Phospho-D-ribosyl)anthranilate. N-(5-Phospho-D-ribosyl)anthranilate + Diphosphate <=> Anthranilate + 5-Phospho-alpha-D-ribose 1-diphosphate (R01073, EC 2.4.2.18). Catalysed by anthranilate phosphoribosyltransferase: trpD (KDB89_09730).
3. N-(5-Phospho-D-ribosyl)anthranilate <=> 1-(2-Carboxyphenylamino)-1-deoxy-D-ribulose 5-phosphate (R03509, EC 5.3.1.24). Catalysed by phosphoribosyl isomerase A: priA.
4. 1-(2-Carboxyphenylamino)-1-deoxy-D-ribulose 5-phosphate => Indoleglycerol phosphate. 1-(2-Carboxyphenylamino)-1-deoxy-D-ribulose 5-phosphate <=> Indoleglycerol phosphate + CO2 + H2O (R03508, EC 4.1.1.48). Catalysed by indole-3-glycerol phosphate synthase: trpC (KDB89_06550).
5. Indoleglycerol phosphate => L-Tryptophan. L-Serine + Indoleglycerol phosphate <=> L-Tryptophan + D-Glyceraldehyde 3-phosphate + H2O (R02722, EC 4.2.1.20). Catalysed by tryptophan synthase alpha chain: trpA (KDB89_06560); tryptophan synthase beta chain: trpB (KDB89_06555).

Isoleucine biosynthesis, pyruvate => 2-oxobutanoate (module M00535, partly present)
1. Pyruvate => (R)-2-Methylmalate. Reaction R07399.
2. (R)-2-Methylmalate => 2-Methylmaleate. (R)-2-Methylmalate <=> 2-Methylmaleate + H2O (R03896, EC 4.2.1.35). Catalysed by 3-isopropylmalate/(R)-2-methylmalate dehydratase large subunit: leuC (KDB89_05605); 3-isopropylmalate/(R)-2-methylmalate dehydratase small subunit: leuD (KDB89_05610).
3. 2-Methylmaleate => D-erythro-3-Methylmalate. 2-Methylmaleate + H2O <=> D-erythro-3-Methylmalate (R03898, EC 4.2.1.35). Catalysed by 3-isopropylmalate/(R)-2-methylmalate dehydratase large subunit: leuC; 3-isopropylmalate/(R)-2-methylmalate dehydratase small subunit: leuD.
4. D-erythro-3-Methylmalate => 2-Oxobutanoate. 2-Oxobutanoate + CO2 + NADH + H+ <=> D-erythro-3-Methylmalate + NAD+ (R00994, EC 1.1.1.85). Catalysed by 3-isopropylmalate dehydrogenase: KDB89_05545.

Formaldehyde assimilation, ribulose monophosphate pathway (module M00345, partly present)
1. D-Ribulose 5-phosphate + Formaldehyde <=> D-arabino-Hex-3-ulose 6-phosphate. Reaction R05338.
2. D-arabino-Hex-3-ulose 6-phosphate <=> D-Fructose 6-phosphate. Reaction R05339.
3. D-Fructose 6-phosphate <=> D-Fructose 1,6-bisphosphate. ATP + D-Fructose 6-phosphate <=> ADP + D-Fructose 1,6-bisphosphate (R00756, EC 2.7.1.11). Catalysed by 6-phosphofructokinase 1: KDB89_08115; ATP-dependent phosphofructokinase / diphosphate-dependent phosphofructokinase: KDB89_12540.
4. D-Fructose 1,6-bisphosphate <=> D-Glyceraldehyde 3-phosphate. D-Fructose 1,6-bisphosphate <=> Glycerone phosphate + D-Glyceraldehyde 3-phosphate (R01068, EC 4.1.2.13). Catalysed by fructose-bisphosphate aldolase, class II: fbaA (KDB89_02070).

Further reactions
  L-Threonine => 2-Oxobutanoate. L-Threonine <=> 2-Oxobutanoate + Ammonia (R00996, EC 4.3.1.19). Catalysed by threonine dehydratase: ilvA (KDB89_03280).
  L-Methionine => S-Adenosyl-L-methionine. Orthophosphate + Diphosphate + S-Adenosyl-L-methionine <=> ATP + L-Methionine + H2O (R00177, EC 2.5.1.6). Catalysed by S-adenosylmethionine synthetase: metK (KDB89_06930).
  S-Adenosyl-L-homocysteine => S-Ribosyl-L-homocysteine. S-Adenosyl-L-homocysteine + H2O <=> S-Ribosyl-L-homocysteine + Adenine (R00194, EC 3.2.2.9). Catalysed by adenosylhomocysteine nucleosidase: KDB89_01550.
  O-Phospho-L-homoserine => L-Threonine. O-Phospho-L-homoserine + H2O <=> L-Threonine + Orthophosphate (R01466, EC 4.2.3.1). Catalysed by threonine synthase: thrC (KDB89_01710).
  Prephenate => L-Arogenate. Oxaloacetate + L-Arogenate <=> L-Aspartate + Prephenate (R01731, EC 2.6.1.57). Catalysed by aromatic-amino-acid transaminase: KDB89_05960.
  L-Arogenate => L-Phenylalanine. L-Arogenate <=> L-Phenylalanine + H2O + CO2 (R00691, EC 4.2.1.51). Catalysed by prephenate dehydratase: pheA.
  D-Ribose 5-phosphate => 5-Phospho-alpha-D-ribose 1-diphosphate. ATP + D-Ribose 5-phosphate <=> AMP + 5-Phospho-alpha-D-ribose 1-diphosphate (R01049, EC 2.7.6.1). Catalysed by ribose-phosphate pyrophosphokinase: KDB89_02955, KDB89_13390.
  Pyruvate => Oxaloacetate. ATP + Pyruvate + HCO3- <=> ADP + Orthophosphate + Oxaloacetate (R00344, EC 6.4.1.1). Catalysed by pyruvate carboxylase: KDB89_02540.
  3-Methyl-2-oxobutanoic acid => alpha-Isopropylmalate. alpha-Isopropylmalate + CoA <=> Acetyl-CoA + 3-Methyl-2-oxobutanoic acid + H2O (R01213, EC 2.3.3.13). Catalysed by 2-isopropylmalate synthase: cimA (KDB89_05550), leuA (KDB89_08435).
  alpha-Isopropylmalate => (2R,3S)-3-Isopropylmalate. (2R,3S)-3-Isopropylmalate <=> alpha-Isopropylmalate (R10170, EC 4.2.1.33). Catalysed by 3-isopropylmalate/(R)-2-methylmalate dehydratase large subunit: leuC; 3-isopropylmalate/(R)-2-methylmalate dehydratase small subunit: leuD.
  (2R,3S)-3-Isopropylmalate => 4-Methyl-2-oxopentanoate. (2R,3S)-3-Isopropylmalate + NAD+ <=> 4-Methyl-2-oxopentanoate + CO2 + NADH + H+ (R10052, EC 1.1.1.85). Catalysed by 3-isopropylmalate dehydrogenase: KDB89_05545.
  L-Glutamate => L-Glutamine. ATP + L-Glutamate + Ammonia <=> ADP + Orthophosphate + L-Glutamine (R00253, EC 6.3.1.2). Catalysed by glutamine synthetase: glnA (KDB89_09920), KDB89_09990.
  L-Glutamine => L-Glutamate. 2 L-Glutamate + NADP+ <=> L-Glutamine + 2-Oxoglutarate + NADPH + H+ (R00114, EC 1.4.1.13). Catalysed by glutamate synthase (NADPH) large chain: gltB (KDB89_06565); glutamate synthase (NADPH) small chain: KDB89_06570.
  L-Threonine <=> Glycine. L-Threonine <=> Glycine + Acetaldehyde (R00751, EC 4.1.2.48). Catalysed by threonine aldolase: KDB89_09670.
  Glycine <=> L-Serine. 5,10-Methylenetetrahydrofolate + Glycine + H2O <=> Tetrahydrofolate + L-Serine (R00945, EC 2.1.2.1). Catalysed by glycine hydroxymethyltransferase: KDB89_02345.
  L-Serine => Pyruvate. L-Serine <=> Pyruvate + Ammonia (R00220, EC 4.3.1.17, 4.3.1.19). Catalysed by L-serine dehydratase: KDB89_00805; threonine dehydratase: ilvA.
  (S)-1-Pyrroline-5-carboxylate => L-Proline. L-Proline + NAD+ <=> (S)-1-Pyrroline-5-carboxylate + NADH + H+ (R01248, EC 1.5.1.2). Catalysed by pyrroline-5-carboxylate reductase: proC.
  O-Phospho-L-serine => L-Cysteine. O-Phospho-L-serine + Hydrogen sulfide <=> L-Cysteine + Orthophosphate (R07274, EC 2.5.1.47). Catalysed by cysteine synthase: cysK.
  L-Histidinol => L-Histidine. L-Histidinol + 2 NAD+ + H2O <=> L-Histidine + 2 NADH + 2 H+ (R01158, EC 1.1.1.23). Catalysed by histidinol dehydrogenase: hisD.
  L-Leucine <=> 4-Methyl-2-oxopentanoate. L-Leucine + 2-Oxoglutarate <=> 4-Methyl-2-oxopentanoate + L-Glutamate (R01090, EC 2.6.1.42). Catalysed by branched-chain amino acid aminotransferase: KDB89_13065.

Modules complete in this genome
  Valine/isoleucine biosynthesis, pyruvate => valine / 2-oxobutanoate => isoleucine (M00019)
  Serine biosynthesis, glycerate-3P => serine (M00020)
  Cysteine biosynthesis, serine => cysteine (M00021)
  Phenylalanine biosynthesis, chorismate => phenylpyruvate => phenylalanine (M00024)
  Tyrosine biosynthesis, chorismate => HPP => tyrosine (M00025)
  Histidine biosynthesis, PRPP => histidine (M00026)
  Ornithine biosynthesis, glutamate => ornithine (M00028)
  Citrate cycle, first carbon oxidation, oxaloacetate => 2-oxoglutarate (M00010)
  Glycolysis, core module involving three-carbon compounds (M00002)
  PRPP biosynthesis, ribose-5P => PRPP (M00005)
  Pentose phosphate pathway, non-oxidative phase, fructose-6P => ribose-5P (M00007)
  Proline biosynthesis, glutamate => proline (M00015)
  Lysine biosynthesis, succinyl-DAP pathway, aspartate => lysine (M00016)
  Methionine biosynthesis, aspartate => homoserine => methionine (M00017)
  Threonine biosynthesis, aspartate => homoserine => threonine (M00018)
  Isoleucine biosynthesis, threonine => 2-oxobutanoate => isoleucine (M00570)
  Leucine biosynthesis, 2-oxoisovalerate => 2-oxoisocaproate (M00432)
  Arginine biosynthesis, ornithine => arginine (M00844)
